Path2Models BMID000000141956: Nicotinate and nicotinamide metabolism
Organism: Methylobacillus flagellatus (strain KT / ATCC 51484 / DSM 6875)
15 reactions and 16 genes.
The model assigns no subsystems; reactions are grouped by the KEGG pathway of their KEGG reaction, so a group may be only a fragment of its pathway. Arrows are two-way because the pipeline did not curate directions.

- H(+) + hydrogen peroxide + Iminoaspartate <=> dioxygen + L-aspartate(1-) in the intracellular. L-aspartate:oxygen oxidoreductase (EC 1.4.3.16), encoded by Mfla_0855 or Mfla_0999 or MetaCyc_GHWJ_878_MONOMER or MetaCyc_GHWJ_1022_MONOMER. KEGG R00481.
- H(+) + H(+) + Iminoaspartate + NADPH <=> L-aspartate(1-) + NADP(+) in the intracellular. L-aspartate:NADP+ oxidoreductase (deaminating) (EC 1.4.1.21), encoded by Mfla_0855 or Mfla_0999. KEGG R07407.
- H(+) + H(+) + NADH(2-) + Iminoaspartate <=> L-aspartate(1-) + NAD(+) in the intracellular. L-aspartate:NAD+ oxidoreductase (deaminating) (EC 1.4.1.21), encoded by Mfla_0855 or Mfla_0999. KEGG R07410.
- H(+) + diphosphate(3-) + AMP + NAD(+) <=> NH4(+) + ATP + deamido-NAD(2-) in the intracellular. deamido-NAD+:ammonia ligase (AMP-forming) (EC 6.3.1.5, 6.3.5.1), encoded by Mfla_1886 or MetaCyc_GHWJ_1932_MONOMER. KEGG R00189.
- H(+) + nicotinate beta-D-ribonucleotide + ATP <=> diphosphate(3-) + deamido-NAD(2-) in the intracellular. ATP:nicotinamide-nucleotide adenylyltransferase (EC 2.7.7.1, 2.7.7.18), encoded by Mfla_2159 or MetaCyc_GHWJ_2216_MONOMER. KEGG R03005.
- H2O + ATP + deamido-NAD(2-) + L-glutamine zwitterion <=> H(+) + diphosphate(3-) + AMP + NAD(+) + L-glutamate in the intracellular. Deamido-NAD+:L-glutamine amido-ligase (AMP-forming) (EC 6.3.1.5, 6.3.5.1), encoded by Mfla_1886 or MetaCyc_GHWJ_1932_MONOMER. KEGG R00257.
- H(+) + ATP + beta-nicotinamide D-ribonucleotide <=> diphosphate(3-) + NAD(+) in the intracellular. ATP:nicotinamide-nucleotide adenylyltransferase (EC 2.7.7.1, 2.7.7.18), encoded by Mfla_2159. KEGG R00137.
- H(+) + NADP(+) + ADP <=> ATP + NAD(+) in the intracellular. ATP:NAD+ 2'-phosphotransferase (EC 2.7.1.23), encoded by Mfla_0774 or MetaCyc_GHWJ_797_MONOMER. KEGG R00104.
- NADPH + NAD(+) <=> NADH(2-) + NADP(+) in the intracellular. NADPH:NAD+ oxidoreductase (EC 1.6.1.1, 1.6.1.2), encoded by Mfla_0774. KEGG R00112.
- H2O + NADP(+) <=> NAD(+) + phosphate in the intracellular. NADP+ 2'-phosphohydrolase (EC 3.1.3.-), no gene assigned. KEGG R00118.
- H2O + NAD(+) <=> 2 H(+) + AMP + beta-nicotinamide D-ribonucleotide in the intracellular. NAD+ phosphohydrolase (EC 3.6.1.22, 3.6.1.9, 6.5.1.2), no gene assigned. KEGG R00103.
- H2O + beta-nicotinamide D-ribonucleotide <=> beta-nicotinamide D-riboside + phosphate in the intracellular. Nicotinamide ribonucleotide phosphohydrolase (EC 3.1.3.5), encoded by Mfla_1824 or MetaCyc_GHWJ_1870_MONOMER. KEGG R02323.
- 2 H(+) + 5-phosphoribosyl diphosphate + quinolinate(2-) <=> diphosphate(3-) + CO(2) + nicotinate beta-D-ribonucleotide in the intracellular. Nicotinate-nucleotide:pyrophosphate phosphoribosyltransferase (carboxylating) (EC 2.4.2.19), encoded by Mfla_2117 or MetaCyc_GHWJ_2174_MONOMER. KEGG R03348.
- nicotinate beta-D-ribonucleotide + H2O <=> beta-D-ribosylnicotinate + phosphate in the intracellular. Nicotinate D-ribonucleotide phosphohydrolase (EC 3.1.3.5), encoded by Mfla_1824. KEGG R03346.
- Iminoaspartate + glycerone phosphate <=> 2 H2O + quinolinate(2-) + phosphate in the intracellular. glycerone phosphate:iminosuccinate alkyltransferase (cyclizing) (EC 2.5.1.72), encoded by Mfla_2381 or MetaCyc_GHWJ_2440_MONOMER. KEGG R04292.